One subsystem of blankName (saracardoso/Metabolic_Models), a genome-scale metabolic model of Homo sapiens: 3 reactions and 2 genes.

1. MAR08613
   2 aquacob(III)alamin + NADH => 2 cob(II)alamin + H+ + 2 H2O + NAD+  (cytosol)
   Rhea 24474, 24472; KEGG R00097; MetaNetX MNXR96475

2. MAR08615, EC 2.5.1.17
   cob(II)alamin + NADH <=> cob(I)alamin + H+ + NAD+  (mitochondria)
   Genes: MMAB or MMAA
   KEGG R01492; MetaNetX MNXR106387

3. MAR08616, EC 2.5.1.17
   ATP + cob(I)alamin + H+ <=> cobamide-coenzyme + triphosphate  (mitochondria)
   Genes: MMAB or MMAA
   KEGG R01492; MetaNetX MNXR96476

Genes: MMAB, MMAA

Subsystem: Vitamin B12 metabolism